Gut microbiome atlas model msp_0586: genome-scale metabolic model of [Clostridium] sp. CAG:343 (metagenomic species pangenome msp_0586)
An automatically built model of a metagenomic species pangenome from the Human Gut Microbiome Atlas. It has no gene rules.

The model has 1327 reactions, 1385 metabolites and 0 genes. Metabolites by compartment: cytosol 1249, boundary 135, extracellularC 1.
The model file names no subsystems; reactions are grouped by the subsystem or pathway that their identifiers have in BiGG, VMH, KEGG or MetaCyc, so a group may be only a fragment of its pathway.

Subsystems (reactions, genes):
- Reactions with no subsystem: 386, 0
- Transport: 149, 0
- Exchange and demand reactions: 127, 0
- Purine metabolism: 56, 0
- Fatty acid biosynthesis: 46, 0
- Pyrimidine metabolism: 37, 0
- Cysteine and methionine metabolism: 29, 0
- Glycolysis / Gluconeogenesis: 17, 0
- Porphyrin and chlorophyll metabolism: 17, 0
- Aminoacyl-tRNA biosynthesis: 16, 0
- Starch and sucrose metabolism: 14, 0
- Amino sugar and nucleotide sugar metabolism: 14, 0
- Alanine, aspartate and glutamate metabolism: 14, 0
- Arginine and proline metabolism: 14, 0
- Glycine, serine and threonine metabolism: 13, 0
- Lysine biosynthesis: 13, 0
- Ubiquinone and other terpenoid-quinone biosynthesis: 13, 0
- One carbon pool by folate: 13, 0
- Pentose phosphate pathway: 13, 0
- Terpenoid backbone biosynthesis: 12, 0
- Peptidoglycan biosynthesis: 12, 0
- Fatty Acid Degradation: 11, 0
- Galactose metabolism: 11, 0
- Nicotinate and nicotinamide metabolism: 10, 0
- Thiamine metabolism: 10, 0
- Phenylalanine, tyrosine and tryptophan biosynthesis: 10, 0
- Glycerophospholipid metabolism: 10, 0
- Propanoate metabolism: 9, 0
- Glycerolipid metabolism: 9, 0
- Pantothenate and CoA biosynthesis: 8, 0
- Pyruvate metabolism: 8, 0
- Folate biosynthesis: 8, 0
- Glyoxylate and dicarboxylate metabolism: 8, 0
- Primary bile acid biosynthesis: 8, 0
- Drug metabolism - other enzymes: 8, 0
- Pentose and glucuronate interconversions: 7, 0
- Streptomycin biosynthesis: 7, 0
- Fructose and mannose metabolism: 7, 0
- Phenylalanine metabolism: 6, 0
- Glutathione metabolism: 6, 0
- Butanoate metabolism: 6, 0
- Benzoate degradation: 6, 0
- Sphingolipid metabolism: 6, 0
- Histidine metabolism: 6, 0
- Riboflavin metabolism: 5, 0
- Citrate cycle (TCA cycle): 5, 0
- Selenocompound metabolism: 5, 0
- Nitrogen metabolism: 4, 0
- D-Glutamine and D-glutamate metabolism: 4, 0
- Methane metabolism: 4, 0
- Valine, leucine and isoleucine degradation: 4, 0
- Steroid hormone biosynthesis: 4, 0
- Vitamin B6 metabolism: 3, 0
- Lipopolysaccharide biosynthesis: 3, 0
- alpha-Linolenic acid metabolism: 3, 0
- Taurine and hypotaurine metabolism: 2, 0
- D-Alanine metabolism: 2, 0
- beta-Alanine metabolism: 2, 0
- Sulfur metabolism: 2, 0
- Carbon fixation in photosynthetic organisms: 2, 0
- Biotin metabolism: 2, 0
- Inositol phosphate metabolism: 2, 0
- Lysine degradation: 2, 0
- Cyanoamino acid metabolism: 2, 0
- Tyrosine metabolism: 2, 0
- Phenylpropanoid biosynthesis: 2, 0
- Naphthalene degradation: 2, 0
- superpathway of fatty acid biosynthesis II (plant): 2, 0
- Chloroalkane and chloroalkene degradation: 2, 0
- (aminomethyl)phosphonate degradation: 1, 0
- pyruvate fermentation to acetate and lactate I: 1, 0
- superoxide radicals degradation: 1, 0
- superpathway of chorismate metabolism: 1, 0
- S-methyl-5-thio-alpha-D-ribose 1-phosphate degradation II: 1, 0
- sorbitol biosynthesis II: 1, 0
- Fatty acid elongation: 1, 0
- Toluene degradation: 1, 0
- succinoglycan biosynthesis: 1, 0
- sedoheptulose bisphosphate bypass: 1, 0
- Synthesis and degradation of ketone bodies: 1, 0
- L-lysine biosynthesis I: 1, 0
- Phosphonate and phosphinate metabolism: 1, 0
- methylglyoxal degradation VI: 1, 0
- Tryptophan metabolism: 1, 0
- Caprolactam degradation: 1, 0
- D-Arginine and D-ornithine metabolism: 1, 0
- lactose degradation II: 1, 0
- Polycyclic aromatic hydrocarbon degradation: 1, 0
- Chlorocyclohexane and chlorobenzene degradation: 1, 0
- Styrene degradation: 1, 0
- poly(ribitol phosphate) wall teichoic acid biosynthesis I (B. subtilis): 1, 0
- Aminobenzoate degradation: 1, 0
- Biosynthesis of ansamycins: 1, 0
- Biosynthesis of vancomycin group antibiotics: 1, 0
- oxalate degradation II: 1, 0
- long-chain fatty acid activation: 1, 0
- N-Glycan biosynthesis: 1, 0
- Ether lipid metabolism: 1, 0
- Salmonella enterica serotype O:4 O antigen biosynthesis (group B1): 1, 0
- Glycosphingolipid biosynthesis - ganglio series: 1, 0
- Penicillin and cephalosporin biosynthesis: 1, 0
- vancomycin resistance I: 1, 0
- Ascorbate and aldarate metabolism: 1, 0
- Biosynthesis of unsaturated fatty acids: 1, 0
- enterobacterial common antigen biosynthesis: 1, 0
- Valine, leucine and isoleucine biosynthesis: 1, 0
- superpathway of cytosolic glycolysis (plants), pyruvate dehydrogenase and TCA cycle: 1, 0
- palmitate biosynthesis I (animals and fungi): 1, 0
- superpathway of phospholipid biosynthesis I (bacteria): 1, 0
- Flavone and flavonol biosynthesis: 1, 0
- sulfide oxidation III (persulfide dioxygenase): 1, 0
- Limonene and pinene degradation: 1, 0
- ATP biosynthesis: 1, 0
- L-leucine degradation I: 1, 0

Biomass reaction Biomass_Bacteria: 54.613 H2O + 59.98 ATP + 0.001787 NAD + 4.5e-05 NADH + 0.000335 NADPH + 0.000112 NADP + 0.000168 CoA + 0.01128 NH3 + 0.000223 FAD + 0.000223 Pyridoxal phosphate + 0.000223 S-Adenosyl-L-methionine + 0.000279 Acetyl-CoA + 0.2557 L-Glutamate + 0.000223 Heme + 0.003008 Mn2+ + 0.5953 Glycine + 0.003008 Zn2+ + 0.4991 L-Alanine + 0.2091 GTP + 0.3334 L-Lysine + 0.2342 L-Aspartate + 0.000223 GSH + 0.00376 Sulfate + 0.2874 L-Arginine + 0.1298 CTP + 0.2557 L-Glutamine + 0.2097 L-Serine + 0.000223 TPP + 0.003008 Cu2+ + 0.1493 L-Methionine + 0.1401 UTP + 0.004512 Ca2+ + 0.05523 L-Tryptophan + 0.18 L-Phenylalanine + 0.134 L-Tyrosine + 3.1e-05 Malonyl-CoA + 9.8e-05 Succinyl-CoA + 0.08899 L-Cysteine + 0.000223 Tetrahydrofolate + 0.004512 Cl- + 0.4378 L-Leucine + 0.02481 dATP + 0.03327 Putrescine + 0.0921 L-Histidine + 0.000223 5-10-Methylenetetrahydrofolate + 0.2148 L-Proline + 0.2342 L-Asparagine + 0.003008 Co2+ + 0.4119 L-Valine + 0.2465 L-Threonine + 0.000223 10-Formyltetrahydrofolate + 0.000223 Chorismate + 0.000223 Riboflavin + 0.02561 dGTP + 0.007519 Mg + 0.006744 Spermidine + 0.2823 L-Isoleucine + 0.000223 5-Methyltetrahydrofolate + 0.02561 dCTP + 0.02481 TTP + 0.000223 Siroheme + 5.5e-05 Bactoprenyl diphosphate + 0.006767 Fe2+ + 0.006767 fe3 + 0.001345 two linked disacharide tripeptide murein units (uncrosslinked, middle of chain) + 0.000605 two disacharide linked murein units, tripeptide crosslinked tetrapeptide (A2pm->D-ala) (middle of chain) + 0.005381 two linked disacharide tetrapeptide murein units (uncrosslinked, middle of chain) + 0.005448 two disacharide linked murein units, tetrapeptide corsslinked tetrapeptide (A2pm->D-ala) (middle of chain) + 0.000673 three disacharide linked murein units (tetrapeptide crosslinked tetrapeptide (A2pm->D-ala) & tetrapeptide corsslinked tetrapeptide (A2pm->D-ala)) (middle of chain) => 59.81 ADP + 58.8062 Phosphate + 0.7498 PPi + 59.81 H+ + Biomass